One subsystem of output_pathwaytools_sf301 (PaulineGHG/aucomana), a genome-scale metabolic model of an organism or community that the file does not name: 5 reactions and 5 genes.

reaction | equation | compartment | EC | gene rule | PMID
phosphoenolpyruvate carboxylase | phosphoenolpyruvate + hydrogencarbonate → phosphate + oxaloacetate | cytosol | - | SF4033 | -
citrate synthase | acetyl-CoA + H2O + oxaloacetate → citrate + CoA + H+ | cytosol | - | SF0577 | -
aconitate hydrase B | citrate ⇌ cis-aconitate + H2O | cytosol | - | (SF0115) or (SF1280) | -
cis-aconitate hydratase | cis-aconitate + H2O ⇌ D-threo-isocitrate | cytosol | - | (SF0115) or (SF1280) | -
isocitrate dehydrogenase | D-threo-isocitrate + NADP+ ⇌ 2-oxoglutarate + CO2 + NADPH | cytosol | - | SF1155 | -

Subsystem: L-glutamine biosynthesis III